Organism: Bos taurus
Category: Metabolite Pathway / Metabolic
Propagated by homology from SMP0032708

Description:
A triglyceride (TG, triacylglycerol, TAG, or triacylglyceride) is an ester derived from glycerol and three fatty acids. Triglycerides are the main constituents of body fat in humans and other animals, as well as vegetable fat. They are also present in the blood to enable the bidirectional transference of adipose fat and blood glucose from the liver, and are a major component of human skin oils. (Wikipedia) De novo biosynthesis of triglycerides is also known as the phosphatidic acid pathway, and it is mainly associated with the liver and adipose tissue. All membrane-localized enzymes are coloured dark green in the image. First, dihydroxyacetone phosphate (or glycerone phosphate) from glycolysis is used by the cytosolic enzyme glycerol-3-phosphate dehydrogenase [NAD(+)] to synthesize sn-glycerol 3-phosphate. Second, the mitochondrial outer membrane enzyme glycerol-3-phosphate acyltransferase esterifies an acyl-group to the sn-1 position of sn-glycerol 3-phosphate to form 1-acyl-sn-glycerol 3-phosphate (lysophosphatidic acid or LPA). The next three steps are localized to the endoplasmic reticulum membrane. The enzyme 1-acyl-sn-glycerol-3-phosphate acyltransferase converts LPA into phosphatidic acid (1,2-diacyl-sn-glycerol 3-phosphate) by esterifying an acyl-group to the sn-2 position of the glycerol backbone. Next, magnesium-dependent phosphatidate phosphatase catalyzes the conversion of phosphatidic acid into diacylglycerol. Last, the enzyme diacylglycerol O-acyltransferase synthesizes triacylglycerol from diacylglycerol and a fatty acyl-CoA.

Reactions among these elements:
1. Dihydroxyacetone phosphate + NADH => Glycerol 3-phosphate + NAD; enzyme: Glycerol-3-phosphate dehydrogenase [NAD(+)], cytoplasmic (GPD1)
2. Pentadecanoyl-CoA + Glycerol 3-phosphate => Coenzyme A + LysoPA(15:0/0:0); enzyme: Glycerol-3-phosphate acyltransferase (GNPAT), glycerol-3-phosphate acyltransferase
3. LysoPA(15:0/0:0) + Eicosatetraenoyl-CoA => Coenzyme A + PA(15:0/20:4(8Z,11Z,14Z,17Z)); enzyme: 1-Acyl-sn-glycerol-3-phosphate acyltransferase (AGPAT1)
4. PA(15:0/20:4(8Z,11Z,14Z,17Z)) + Water => DG(15:0/20:4(8Z,11Z,14Z,17Z)/0:0) + Phosphate; enzyme: Phosphatidate phosphatase
5. DG(15:0/20:4(8Z,11Z,14Z,17Z)/0:0) + Dihomo-γ-Linolenoyl-CoA => TG(15:0/20:4(8Z,11Z,14Z,17Z)/20:3(8Z,11Z,14Z)) + Coenzyme A; enzyme: Diacylglycerol O-acyltransferase

Proteins:
Glycerol-3-phosphate dehydrogenase [NAD(+)], cytoplasmic (GPD1, Q5EA88)

Metabolites:
Coenzyme A; DG(15:0/20:4(8Z,11Z,14Z,17Z)/0:0); Dihomo-γ-Linolenoyl-CoA; Dihydroxyacetone phosphate; Eicosatetraenoyl-CoA; Glycerol 3-phosphate; Hydrogen Ion; LysoPA(15:0/0:0); NAD; NADH; PA(15:0/20:4(8Z,11Z,14Z,17Z)); Pentadecanoyl-CoA; Phosphate; TG(15:0/20:4(8Z,11Z,14Z,17Z)/20:3(8Z,11Z,14Z)); Water

References:
PMID 16305752, PMID 16276094, PMID 11860120, PMID 19393038, PMID 11827942, PMID 12077321

Pathway: De Novo Triacylglycerol Biosynthesis TG(15:0/20:4(8Z,11Z,14Z,17Z)/20:3(8Z,11Z,14Z)) (SMP0159227)